# Metabolic pathways - Aedoeadaptatus ivorii (part 3 of 3)
KEGG pathway piv01100
Organism: Aedoeadaptatus ivorii (Prokaryotes > Bacteria > other Bacillota > Aedoeadaptatus)
Derived from the reference map by orthology, which does not show that the pathway is active here.

Further reactions:
  1-(5'-Phosphoribosyl)-5-amino-4-imidazolecarboxamide <=> 5-Amino-4-imidazolecarboxyamide. 1-(5'-Phosphoribosyl)-5-amino-4-imidazolecarboxamide + Diphosphate <=> 5-Amino-4-imidazolecarboxyamide + 5-Phospho-alpha-D-ribose 1-diphosphate (R04378, EC 2.4.2.7). Catalysed by adenine phosphoribosyltransferase: apt.
  Hypoxanthine <=> Deoxyinosine. Deoxyinosine + Orthophosphate <=> Hypoxanthine + 2-Deoxy-D-ribose 1-phosphate (R02748, EC 2.4.2.1). Catalysed by purine-nucleoside phosphorylase: punA.
  IMP <=> Hypoxanthine. IMP + Diphosphate <=> Hypoxanthine + 5-Phospho-alpha-D-ribose 1-diphosphate (R01132, EC 2.4.2.8). Catalysed by hypoxanthine phosphoribosyltransferase: hpt_1, hpt_2.
  Dimethylallyl diphosphate <=> tRNA containing 6-isopentenyladenosine. Dimethylallyl diphosphate + tRNA adenine <=> Diphosphate + tRNA containing 6-isopentenyladenosine (R01122, EC 2.5.1.75). Catalysed by tRNA dimethylallyltransferase: miaA (NCTC13079_00824).
  D-Fructose 1-phosphate <=> Glycerone phosphate. D-Fructose 1-phosphate <=> Glycerone phosphate + D-Glyceraldehyde (R02568, EC 4.1.2.13). Catalysed by fructose-bisphosphate aldolase, class II: fba.
  beta-D-Glucose <=> beta-D-Glucose 6-phosphate. ATP + beta-D-Glucose <=> ADP + beta-D-Glucose 6-phosphate (R01600, EC 2.7.1.2). Catalysed by glucokinase: nagK.
  CTP <=> CMP. CTP + H2O <=> CMP + Diphosphate (R00515, EC 3.6.1.-). Catalysed by nucleoside triphosphate pyrophosphatase: maf (NCTC13079_00647).
  CMP <=> Cytidine. CMP + H2O <=> Cytidine + Orthophosphate (R00511, EC 3.1.3.5). Catalysed by 5'/3'-nucleotidase: surE; 5'-nucleotidase / UDP-sugar diphosphatase: yfkN.
  Cytidine <=> Uridine. Cytidine + H2O <=> Uridine + Ammonia (R01878, EC 3.5.4.5). Catalysed by cytidine deaminase: cdd (NCTC13079_00588).
  Uracil <=> Pseudouridine 5'-phosphate. Uracil + D-Ribose 5-phosphate <=> Pseudouridine 5'-phosphate + H2O (R01055, EC 4.2.1.70). Catalysed by pseudouridylate synthase: psuG (NCTC13079_00510).
  Cytidine <=> Cytosine. Cytidine + Orthophosphate <=> Cytosine + alpha-D-Ribose 1-phosphate (R02296, EC 2.4.2.2). Catalysed by pyrimidine-nucleoside phosphorylase: pdp.
  CMP <=> Cytidine. ATP + Cytidine <=> ADP + CMP (R00513, EC 2.7.1.48). Catalysed by uridine kinase: udk (NCTC13079_00911).
  CMP <=> Cytidine. UTP + Cytidine <=> UDP + CMP (R00516). Catalysed by uridine kinase: udk.
  CMP <=> Cytidine. GTP + Cytidine <=> GDP + CMP (R00517, EC 2.7.1.48). Catalysed by uridine kinase: udk.
  CMP <=> Cytidine. dATP + Cytidine <=> dADP + CMP (R01548). Catalysed by uridine kinase: udk.
  CMP <=> Cytidine. dGTP + Cytidine <=> dGDP + CMP (R02091). Catalysed by uridine kinase: udk.
  CMP <=> Cytidine. dCTP + Cytidine <=> dCDP + CMP (R02371). Catalysed by uridine kinase: udk.
  CMP <=> Cytidine. dUTP + Cytidine <=> dUDP + CMP (R02372). Catalysed by uridine kinase: udk.
  CDP <=> CMP. ATP + CMP <=> ADP + CDP (R00512, EC 2.7.4.25). Catalysed by CMP/dCMP kinase: cmk (NCTC13079_00752).
  dUDP <=> dUMP. ATP + dUMP <=> ADP + dUDP (R02098, EC 2.7.4.9). Catalysed by dTMP kinase: tmk.
  dUMP <=> dCMP. dCMP + H2O <=> dUMP + Ammonia (R01663, EC 3.5.4.12). Catalysed by dCMP deaminase: NCTC13079_00333.
  dUTP <=> UTP. UTP + Formate <=> dUTP + CO2 + H2O (R11635, EC 1.1.98.6). Catalysed by ribonucleoside-triphosphate reductase (formate): nrdD.
  CTP <=> dCTP. CTP + Formate <=> dCTP + CO2 + H2O (R11636, EC 1.1.98.6). Catalysed by ribonucleoside-triphosphate reductase (formate): nrdD.
  5-Aminopentanoate <=> D-Proline (R02825, EC 1.21.4.1). Catalysed by D-proline reductase (dithiol) PrdA: prdA_2 (NCTC13079_00345), prdA_4 (NCTC13079_00352); D-proline reductase (dithiol) PrdB: prdB_1 (NCTC13079_00347), prdB_2 (NCTC13079_00354).
  L-Serine <=> Dehydroalanine. L-Serine <=> Dehydroalanine + H2O (R00590, EC 4.3.1.17). Catalysed by L-serine dehydratase: sdhA, sdhB.
  L-Serine <=> 5,10-Methylenetetrahydromethanopterin. L-Serine + 5,6,7,8-Tetrahydromethanopterin <=> 5,10-Methylenetetrahydromethanopterin + Glycine + H2O (R09099, EC 2.1.2.1). Catalysed by glycine hydroxymethyltransferase: glyA.
  Hydroxyproline <=> L-1-Pyrroline-3-hydroxy-5-carboxylate. Hydroxyproline + NAD+ <=> L-1-Pyrroline-3-hydroxy-5-carboxylate + NADH + H+ (R03291, EC 1.5.1.2). Catalysed by pyrroline-5-carboxylate reductase: proC.
  Hydroxyproline <=> L-1-Pyrroline-3-hydroxy-5-carboxylate. Hydroxyproline + NADP+ <=> L-1-Pyrroline-3-hydroxy-5-carboxylate + NADPH + H+ (R03293, EC 1.5.1.2). Catalysed by pyrroline-5-carboxylate reductase: proC.
  L-Proline <=> D-Proline (R01255, EC 5.1.1.4). Catalysed by proline racemase: NCTC13079_00357.
  alpha-D-Ribose 1-phosphate <=> D-Ribose 5-phosphate (R01057, EC 5.4.2.2). Catalysed by phosphoglucomutase: pgcA.
  UMP <=> UTP. UTP + H2O <=> UMP + Diphosphate (R00662, EC 3.6.1.-). Catalysed by nucleoside triphosphate pyrophosphatase: maf.
  UMP <=> Uridine. UMP + H2O <=> Uridine + Orthophosphate (R00963, EC 3.1.3.5). Catalysed by 5'/3'-nucleotidase: surE; 5'-nucleotidase / UDP-sugar diphosphatase: yfkN.
  UMP <=> Uracil. UMP + Diphosphate <=> Uracil + 5-Phospho-alpha-D-ribose 1-diphosphate (R00966, EC 2.4.2.9). Catalysed by uracil phosphoribosyltransferase: upp (NCTC13079_00318); pyrimidine operon attenuation protein / uracil phosphoribosyltransferase: pyrR (NCTC13079_00722).
  UMP <=> Uridine. UTP + Uridine <=> UDP + UMP (R00967). Catalysed by uridine kinase: udk.
  UMP <=> Uridine. GTP + Uridine <=> GDP + UMP (R00968, EC 2.7.1.48). Catalysed by uridine kinase: udk.
  UMP <=> Uridine. ITP + Uridine <=> IDP + UMP (R00970). Catalysed by uridine kinase: udk.
  UMP <=> Uridine. dGTP + Uridine <=> dGDP + UMP (R01880). Catalysed by uridine kinase: udk.
  UMP <=> Uridine. dTTP + Uridine <=> dTDP + UMP (R02097). Catalysed by uridine kinase: udk.
  UMP <=> Uridine. dCTP + Uridine <=> dCDP + UMP (R02327). Catalysed by uridine kinase: udk.
  UMP <=> Uridine. dUTP + Uridine <=> dUDP + UMP (R02332). Catalysed by uridine kinase: udk.
  Thiamin diphosphate <=> Thiamin monophosphate. Thiamin diphosphate + H2O <=> Thiamin monophosphate + Orthophosphate (R00615, EC 3.6.1.-). Catalysed by ribosome biogenesis GTPase / thiamine phosphate phosphatase: rsgA.
  Thiamin diphosphate <=> Thiamin triphosphate. Thiamin diphosphate + ADP <=> Thiamin triphosphate + AMP (R11319, EC 2.7.4.3). Catalysed by adenylate kinase: adk.
  meso-2,6-Diaminoheptanedioate <=> UDP-N-acetylmuramoyl-L-alanyl-gamma-D-glutamyl-meso-2,6-diaminopimelate. ATP + UDP-N-acetylmuramoyl-L-alanyl-D-glutamate + meso-2,6-Diaminoheptanedioate <=> ADP + Orthophosphate + UDP-N-acetylmuramoyl-L-alanyl-gamma-D-glutamyl-meso-2,6-diaminopimelate (R02788, EC 6.3.2.13). Catalysed by UDP-N-acetylmuramoyl-L-alanyl-D-glutamate--2,6-diaminopimelate ligase: murE (NCTC13079_00847).
  UDP-N-acetylmuramoyl-L-alanyl-gamma-D-glutamyl-meso-2,6-diaminopimelate <=> UDP-N-acetylmuramoyl-L-alanyl-D-glutamyl-6-carboxy-L-lysyl-D-alanyl-D-alanine. ATP + UDP-N-acetylmuramoyl-L-alanyl-gamma-D-glutamyl-meso-2,6-diaminopimelate + D-Alanyl-D-alanine <=> ADP + Orthophosphate + UDP-N-acetylmuramoyl-L-alanyl-D-glutamyl-6-carboxy-L-lysyl-D-alanyl-D-alanine (R04617, EC 6.3.2.10). Catalysed by UDP-N-acetylmuramoyl-tripeptide--D-alanyl-D-alanine ligase: murF (NCTC13079_01260).
  UDP-N-acetylmuramoyl-L-alanyl-D-glutamyl-6-carboxy-L-lysyl-D-alanyl-D-alanine <=> Undecaprenyl-diphospho-N-acetylmuramoyl-L-alanyl-D-glutamyl-meso-2,6-diaminopimeloyl-D-alanyl-D-alanine. UDP-N-acetylmuramoyl-L-alanyl-D-glutamyl-6-carboxy-L-lysyl-D-alanyl-D-alanine + di-trans,poly-cis-Undecaprenyl phosphate <=> UMP + Undecaprenyl-diphospho-N-acetylmuramoyl-L-alanyl-D-glutamyl-meso-2,6-diaminopimeloyl-D-alanyl-D-alanine (R05630, EC 2.7.8.13). Catalysed by phospho-N-acetylmuramoyl-pentapeptide-transferase: mraY_2 (NCTC13079_00932).
  Undecaprenyl-diphospho-N-acetylmuramoyl-L-alanyl-D-glutamyl-meso-2,6-diaminopimeloyl-D-alanyl-D-alanine <=> Undecaprenyl-diphospho-N-acetylmuramoyl-(N-acetylglucosamine)-L-alanyl-D-glutamyl-meso-2,6-diaminopimeloyl-D-alanyl-D-alanine. Undecaprenyl-diphospho-N-acetylmuramoyl-L-alanyl-D-glutamyl-meso-2,6-diaminopimeloyl-D-alanyl-D-alanine + UDP-N-acetyl-alpha-D-glucosamine <=> Undecaprenyl-diphospho-N-acetylmuramoyl-(N-acetylglucosamine)-L-alanyl-D-glutamyl-meso-2,6-diaminopimeloyl-D-alanyl-D-alanine + UDP (R05032, EC 2.4.1.227). Catalysed by UDP-N-acetylglucosamine--N-acetylmuramyl-(pentapeptide) pyrophosphoryl-undecaprenol N-acetylglucosamine transferase: murG (NCTC13079_00929).
  D-Glucuronolactone <=> D-Glucarate. D-Glucuronolactone + NAD+ + 2 H2O <=> D-Glucarate + NADH + H+ (R02957, EC 1.2.1.3). Catalysed by aldehyde dehydrogenase (NAD+): NCTC13079_00017.
  Indole-3-acetaldehyde <=> Indole-3-acetate. Indole-3-acetaldehyde + NAD+ + H2O <=> Indole-3-acetate + NADH + H+ (R02678, EC 1.2.1.3). Catalysed by aldehyde dehydrogenase (NAD+): NCTC13079_00017.
  (Indol-3-yl)acetamide <=> Indole-3-acetate. (Indol-3-yl)acetamide + H2O <=> Indole-3-acetate + Ammonia (R03096, EC 3.5.1.4). Catalysed by amidase: fmdA, nylA.
  Phenylacetyl-CoA <=> Phenylacetic acid. Phenylacetyl-CoA + H2O <=> Phenylacetic acid + CoA (R09840, EC 3.1.2.-). Catalysed by acyl-CoA thioesterase: NCTC13079_00022.
  3-Hydroxyanthranilate <=> Cinnavalininate. 2 3-Hydroxyanthranilate + 4 Oxygen <=> Cinnavalininate + 2 Superoxide + 2 Hydrogen peroxide + 2 H+ (R02670, EC 1.11.1.6). Catalysed by catalase: katE (NCTC13079_01299).
  Nicotinate D-ribonucleotide <=> Nicotinate. Nicotinate D-ribonucleotide + Diphosphate + ADP + Orthophosphate <=> Nicotinate + 5-Phospho-alpha-D-ribose 1-diphosphate + ATP + H2O + H+ (R01724, EC 6.3.4.21). Catalysed by nicotinate phosphoribosyltransferase: pncB2 (NCTC13079_00369).
  Nicotinate D-ribonucleotide <=> Nicotinate D-ribonucleoside. Nicotinate D-ribonucleotide + H2O <=> Nicotinate D-ribonucleoside + Orthophosphate (R03346, EC 3.1.3.5). Catalysed by 5'/3'-nucleotidase: surE; 5'-nucleotidase / UDP-sugar diphosphatase: yfkN.
  Nicotinate D-ribonucleoside <=> Nicotinate. Nicotinate D-ribonucleoside + Orthophosphate <=> Nicotinate + alpha-D-Ribose 1-phosphate + H+ (R02295, EC 2.4.2.1). Catalysed by purine-nucleoside phosphorylase: punA.
  NAD+ <=> NADP+. ATP + NAD+ <=> ADP + NADP+ (R00104, EC 2.7.1.23). Catalysed by NAD+ kinase: ppnK1 (NCTC13079_01375).
  NAD+ <=> Nicotinamide. NAD+ + Histone N6-acetyl-L-lysine + H2O <=> Nicotinamide + Histone-L-lysine + O-Acetyl-ADP-ribose + H+ (R10633, EC 2.3.1.286). Catalysed by NAD-dependent protein deacetylase/lipoamidase: cobB_2 (NCTC13079_01001).
  NAD+ <=> Nicotinamide. NAD+ + Protein N6-acetyl-L-lysine + H2O <=> Nicotinamide + Protein lysine + O-Acetyl-ADP-ribose + H+ (R10634, EC 2.3.1.286). Catalysed by NAD-dependent protein deacetylase/lipoamidase: cobB_2.
  dGDP <=> dGTP. dGTP + Pyruvate <=> dGDP + Phosphoenolpyruvate (R01858, EC 2.7.1.40). Catalysed by pyruvate kinase: pyk_1, pyk_2.
  dGDP <=> dGMP. ATP + dGMP <=> ADP + dGDP (R02090, EC 2.7.4.8). Catalysed by guanylate kinase: gmk_1, gmk_2.
  dCDP <=> dCMP. ATP + dCMP <=> ADP + dCDP (R01665, EC 2.7.4.25). Catalysed by CMP/dCMP kinase: cmk.
  L-Alanine <=> D-Alanine (R00401, EC 5.1.1.1). Catalysed by alanine racemase: alr (NCTC13079_00873).
  4-Guanidinobutanamide <=> 4-Guanidinobutanoate. 4-Guanidinobutanamide + H2O <=> 4-Guanidinobutanoate + Ammonia (R03180, EC 3.5.1.4). Catalysed by amidase: fmdA, nylA.
  O-Phospho-L-serine <=> L-Cysteine. O-Phospho-L-serine + Hydrogen sulfide <=> L-Cysteine + Orthophosphate (R07274, EC 2.5.1.47). Catalysed by cysteine synthase: cysK.
  Thymine <=> Thymidine. Thymidine + Orthophosphate <=> Thymine + 2-Deoxy-D-ribose 1-phosphate (R01570, EC 2.4.2.2). Catalysed by pyrimidine-nucleoside phosphorylase: pdp.
  Thymidine <=> dTMP. ATP + Thymidine <=> ADP + dTMP (R01567, EC 2.7.1.21). Catalysed by thymidine kinase: tdk (NCTC13079_00508).
  dTTP <=> dTMP. dTTP + H2O <=> dTMP + Diphosphate (R11323, EC 3.6.1.-). Catalysed by nucleoside triphosphate pyrophosphatase: maf.
  Thymidine <=> dTMP. dTMP + H2O <=> Thymidine + Orthophosphate (R01569, EC 3.1.3.5). Catalysed by 5'/3'-nucleotidase: surE; 5'-nucleotidase / UDP-sugar diphosphatase: yfkN.
  Biotin <=> Biotinyl-5'-AMP. ATP + Biotin <=> Diphosphate + Biotinyl-5'-AMP (R01074, EC 6.3.4.15). Catalysed by BirA family transcriptional regulator, biotin operon repressor / biotin---[acetyl-CoA-carboxylase] ligase: birA (NCTC13079_01059).
  Biotinyl-5'-AMP <=> Holo-[carboxylase]. Biotinyl-5'-AMP + Apo-[carboxylase] <=> AMP + Holo-[carboxylase] (R05145, EC 6.3.4.15). Catalysed by BirA family transcriptional regulator, biotin operon repressor / biotin---[acetyl-CoA-carboxylase] ligase: birA.
  Maltose <=> D-Glucose. Amylose + n D-Glucose <=> n Maltose (R05196, EC 2.4.1.25). Catalysed by 4-alpha-glucanotransferase: malQ.
  S-Adenosyl-L-homocysteine <=> S-Inosyl-L-homocysteine. S-Adenosyl-L-homocysteine + H2O <=> S-Inosyl-L-homocysteine + Ammonia (R00193, EC 3.5.4.28). Catalysed by 5-methylthioadenosine/S-adenosylhomocysteine deaminase: mtaD.
  Tetrahydrobiopterin <=> 7,8-Dihydrobiopterin. Tetrahydrobiopterin + NADP+ <=> 7,8-Dihydrobiopterin + NADPH + H+ (R11765, EC 1.5.1.3). Catalysed by dihydrofolate reductase: dhfrIII.
  Propanoate <=> Propanoyl-CoA. Acetyl-CoA + Propanoate <=> Acetate + Propanoyl-CoA (R00928, EC 2.8.3.1). Catalysed by propionate CoA-transferase: scoA.
  Propanoate <=> Propanoyl phosphate. ATP + Propanoate <=> ADP + Propanoyl phosphate (R01353, EC 2.7.2.1). Catalysed by acetate kinase: ackA.
  D-Tagatose 6-phosphate <=> D-Tagatose 1,6-bisphosphate. D-Tagatose 6-phosphate + ATP <=> D-Tagatose 1,6-bisphosphate + ADP (R03236, EC 2.7.1.11). Catalysed by 6-phosphofructokinase 1: pfkA.
  D-Tagatose 6-phosphate <=> D-Tagatose 1,6-bisphosphate. CTP + D-Tagatose 6-phosphate <=> CDP + D-Tagatose 1,6-bisphosphate (R03237, EC 2.7.1.11). Catalysed by 6-phosphofructokinase 1: pfkA.
  D-Tagatose 6-phosphate <=> D-Tagatose 1,6-bisphosphate. UTP + D-Tagatose 6-phosphate <=> UDP + D-Tagatose 1,6-bisphosphate (R03238, EC 2.7.1.11). Catalysed by 6-phosphofructokinase 1: pfkA.
  D-Tagatose 6-phosphate <=> D-Tagatose 1,6-bisphosphate. ITP + D-Tagatose 6-phosphate <=> IDP + D-Tagatose 1,6-bisphosphate (R03239, EC 2.7.1.11). Catalysed by 6-phosphofructokinase 1: pfkA.
  4-Aminobutyraldehyde <=> 4-Aminobutanoate. 4-Aminobutyraldehyde + NADP+ + H2O <=> 4-Aminobutanoate + NADPH + H+ (R01986, EC 1.2.1.3). Catalysed by aldehyde dehydrogenase (NAD+): NCTC13079_00017.
  4-Aminobutyraldehyde <=> 4-Aminobutanoate. 4-Aminobutyraldehyde + NAD+ + H2O <=> 4-Aminobutanoate + NADH + H+ (R02549, EC 1.2.1.3). Catalysed by aldehyde dehydrogenase (NAD+): NCTC13079_00017.
  Putrescine <=> N-Acetylputrescine. Acetyl-CoA + Putrescine <=> CoA + N-Acetylputrescine (R01154, EC 2.3.1.57). Catalysed by diamine N-acetyltransferase: speG (NCTC13079_00112).
  3'-Phosphoadenylyl sulfate <=> Adenylyl sulfate. 3'-Phosphoadenylyl sulfate + H2O <=> Adenylyl sulfate + Orthophosphate (R00508, EC 3.1.3.7). Catalysed by bifunctional oligoribonuclease and PAP phosphatase NrnA: nrnA (NCTC13079_00804).
  sn-Glycerol 3-phosphate <=> Glycerone phosphate. sn-Glycerol 3-phosphate + NAD+ <=> Glycerone phosphate + NADH + H+ (R00842, EC 1.1.1.94). Catalysed by glycerol-3-phosphate dehydrogenase (NAD(P)+): gpsA (NCTC13079_00715).
  sn-Glycerol 3-phosphate <=> Glycerone phosphate. sn-Glycerol 3-phosphate + NADP+ <=> Glycerone phosphate + NADPH + H+ (R00844, EC 1.1.1.94). Catalysed by glycerol-3-phosphate dehydrogenase (NAD(P)+): gpsA.
  sn-Glycerol 3-phosphate <=> 1-Acyl-sn-glycerol 3-phosphate. Acyl phosphate + sn-Glycerol 3-phosphate <=> 1-Acyl-sn-glycerol 3-phosphate + Orthophosphate (R12241, EC 2.3.1.275). Catalysed by acyl phosphate:glycerol-3-phosphate acyltransferase: plsY (NCTC13079_00714).
  1,2-Diacyl-sn-glycerol <=> Phosphatidate. ATP + 1,2-Diacyl-sn-glycerol <=> ADP + Phosphatidate (R02240, EC 2.7.1.107). Catalysed by diacylglycerol kinase (ATP): dgkA (NCTC13079_00587); diacylglycerol kinase (ATP): dagK (NCTC13079_01408).
  Diglucosyldiacylglycerol <=> Glycerophosphoglycoglycerolipid. Phosphatidylglycerol + Diglucosyldiacylglycerol <=> 1,2-Diacyl-sn-glycerol + Glycerophosphoglycoglycerolipid (R05081, EC 2.7.8.20). Catalysed by lipoteichoic acid synthase: ltaS (NCTC13079_01222).
  1,2-Diacyl-sn-glycerol <=> 1,2-Diacyl-3-alpha-D-glucosyl-sn-glycerol. UDP-glucose + 1,2-Diacyl-sn-glycerol <=> UDP + 1,2-Diacyl-3-alpha-D-glucosyl-sn-glycerol (R10850, EC 2.4.1.337). Catalysed by 1,2-diacylglycerol 3-alpha-glucosyltransferase: mgtA (NCTC13079_00132).
  1,2-Diacyl-3-alpha-D-glucosyl-sn-glycerol <=> alpha-Kojibiosyldiacylglycerol. UDP-glucose + 1,2-Diacyl-3-alpha-D-glucosyl-sn-glycerol <=> UDP + alpha-Kojibiosyldiacylglycerol (R05164, EC 2.4.1.208). Catalysed by 1,2-diacylglycerol-3-alpha-glucose alpha-1,2-glucosyltransferase: mshA (NCTC13079_00527).
  alpha-Kojibiosyldiacylglycerol <=> Glycerophosphoglycoglycerolipid. Phosphatidylglycerol + alpha-Kojibiosyldiacylglycerol <=> 1,2-Diacyl-sn-glycerol + Glycerophosphoglycoglycerolipid (R10849, EC 2.7.8.20). Catalysed by lipoteichoic acid synthase: ltaS.
  CDP-diacylglycerol <=> Phosphatidylglycerophosphate. CDP-diacylglycerol + sn-Glycerol 3-phosphate <=> CMP + Phosphatidylglycerophosphate (R01801, EC 2.7.8.5). Catalysed by CDP-diacylglycerol---glycerol-3-phosphate 3-phosphatidyltransferase: pgsA (NCTC13079_00812).
  Cardiolipin <=> Phosphatidylglycerol. 2 Phosphatidylglycerol <=> Cardiolipin + Glycerol (R07390, EC 2.7.8.-). Catalysed by cardiolipin synthase A/B: cls (NCTC13079_00157).
  D-Glucose 6-phosphate <=> D-Glucose. ATP + D-Glucose <=> ADP + D-Glucose 6-phosphate (R00299, EC 2.7.1.2). Catalysed by glucokinase: nagK.
  D-Glucose 6-phosphate <=> D-Fructose 6-phosphate (R00771, EC 5.3.1.9). Catalysed by glucose-6-phosphate isomerase: pgi.
  Glutathione <=> Cys-Gly. Glutathione + H2O <=> Cys-Gly + L-Glutamate (R00494, EC 3.4.19.13). Catalysed by gamma-glutamyltranspeptidase / glutathione hydrolase: ywrD (NCTC13079_00417).
  Cys-Gly <=> Glycine + L-Cysteine. Cys-Gly + H2O <=> L-Cysteine + Glycine (R00899, EC 3.4.13.-). Catalysed by dipeptidase D: pepD (NCTC13079_00705).
  Glutathione <=> (5-L-Glutamyl)-L-amino acid. Glutathione + L-Amino acid <=> Cys-Gly + (5-L-Glutamyl)-L-amino acid (R01262, EC 2.3.2.2). Catalysed by gamma-glutamyltranspeptidase / glutathione hydrolase: ywrD.
  Glutathione <=> R-S-Glutathione. RX + Glutathione <=> Halide + R-S-Glutathione (R03522, EC 2.5.1.18). Catalysed by glutathione S-transferase: gst (NCTC13079_00220).
  R-S-Glutathione <=> R-S-Cysteinylglycine. R-S-Glutathione + H2O <=> R-S-Cysteinylglycine + L-Glutamate (R03916, EC 2.3.2.2). Catalysed by gamma-glutamyltranspeptidase / glutathione hydrolase: ywrD.
  R-S-Cysteinylglycine <=> S-Substituted L-cysteine. R-S-Cysteinylglycine + H2O <=> S-Substituted L-cysteine + Glycine (R04951, EC 3.4.13.-). Catalysed by dipeptidase D: pepD.
  Glutathione disulfide <=> Glutathione. 2 Glutathione + NADP+ <=> Glutathione disulfide + NADPH + H+ (R00115, EC 1.8.1.7). Catalysed by glutathione reductase (NADPH): gor (NCTC13079_01351).
  Glutathione disulfide <=> Glutathione. Hydrogen peroxide + 2 Glutathione <=> Glutathione disulfide + 2 H2O (R00274, EC 1.11.1.9). Catalysed by glutathione peroxidase: bsaA (NCTC13079_00670).
  L-Fuculose 1-phosphate <=> Glycerone phosphate. L-Fuculose 1-phosphate <=> Glycerone phosphate + (S)-Lactaldehyde (R02262, EC 4.1.2.17). Catalysed by L-fuculose-phosphate aldolase: fucA.
  Peptide <=> L-Proline. Peptide + H2O <=> L-Proline + Peptide (R00135, EC 3.4.11.5). Catalysed by proline iminopeptidase: pip (NCTC13079_00287).
  L-Asparagine <=> L-Aspartate. ATP + L-Aspartate + Ammonia <=> AMP + Diphosphate + L-Asparagine (R00483, EC 6.3.1.1). Catalysed by aspartate--ammonia ligase: asnA (NCTC13079_00863).
  ITP <=> IMP. ITP + H2O <=> IMP + Diphosphate (R00720, EC 3.6.1.66). Catalysed by XTP/dITP diphosphohydrolase: NCTC13079_00882.
  ADP-ribose <=> D-Ribose 5-phosphate. ADP-ribose + H2O <=> AMP + D-Ribose 5-phosphate (R01054, EC 3.6.1.13, 3.6.1.-). Catalysed by ADP-ribose diphosphatase: nudF (NCTC13079_00743).
  O-Acetyl-L-homoserine <=> L-Homocysteine. O-Acetyl-L-homoserine + Hydrogen sulfide <=> L-Homocysteine + Acetate (R01287, EC 2.5.1.49). Catalysed by O-acetylhomoserine (thiol)-lyase: mdeA.
  2-Oxosuccinamate <=> Oxaloacetate. 2-Oxosuccinamate + H2O <=> Oxaloacetate + Ammonia (R00348, EC 3.5.1.3). Catalysed by omega-amidase: ramA.
  Deoxycytidine <=> dCMP. dCMP + H2O <=> Deoxycytidine + Orthophosphate (R01664, EC 3.1.3.5). Catalysed by 5'/3'-nucleotidase: surE; 5'-nucleotidase / UDP-sugar diphosphatase: yfkN.
  (R)-S-Lactoylglutathione <=> (R)-Lactate. (R)-S-Lactoylglutathione + H2O <=> Glutathione + (R)-Lactate (R01736, EC 3.1.2.6). Catalysed by hydroxyacylglutathione hydrolase: NCTC13079_00849.
  O-Acetyl-L-homoserine <=> L-Homoserine. Acetyl-CoA + L-Homoserine <=> CoA + O-Acetyl-L-homoserine (R01776, EC 2.3.1.31). Catalysed by homoserine O-succinyltransferase/O-acetyltransferase: metA.
  O-Acetyl-L-homoserine <=> L-Homocysteine. O-Acetyl-L-homoserine + Thiosulfate + Thioredoxin + H+ <=> L-Homocysteine + Sulfite + Thioredoxin disulfide + Acetate (R02026). Catalysed by O-acetylhomoserine (thiol)-lyase: mdeA.
  Imidazole-4-acetaldehyde <=> Imidazole-4-acetate. Imidazole-4-acetaldehyde + NAD+ + H2O <=> Imidazole-4-acetate + NADH + H+ (R04065, EC 1.2.1.3). Catalysed by aldehyde dehydrogenase (NAD+): NCTC13079_00017.
  Nicotinamide-beta-riboside <=> Nicotinamide. Nicotinamide-beta-riboside + Orthophosphate <=> Nicotinamide + alpha-D-Ribose 1-phosphate (R02294, EC 2.4.2.1). Catalysed by purine-nucleoside phosphorylase: punA.
  Nicotinamide-beta-riboside <=> Nicotinamide D-ribonucleotide. Nicotinamide D-ribonucleotide + H2O <=> Nicotinamide-beta-riboside + Orthophosphate (R02323, EC 3.1.3.5). Catalysed by 5'/3'-nucleotidase: surE; 5'-nucleotidase / UDP-sugar diphosphatase: yfkN.
  Nicotinamide D-ribonucleotide <=> NAD+. ATP + Nicotinamide D-ribonucleotide <=> Diphosphate + NAD+ (R00137, EC 2.7.7.18). Catalysed by nicotinate-nucleotide adenylyltransferase: nadD.
  Deoxycytidine <=> Deoxyuridine. Deoxycytidine + H2O <=> Deoxyuridine + Ammonia (R02485, EC 3.5.4.5). Catalysed by cytidine deaminase: cdd.
  Deoxyuridine <=> dUMP. ATP + Deoxyuridine <=> ADP + dUMP (R02099, EC 2.7.1.21). Catalysed by thymidine kinase: tdk.
  Deoxyuridine <=> dUMP. dUMP + H2O <=> Deoxyuridine + Orthophosphate (R02102, EC 3.1.3.5). Catalysed by 5'/3'-nucleotidase: surE; 5'-nucleotidase / UDP-sugar diphosphatase: yfkN.
  Deoxyuridine <=> Uracil. Deoxyuridine + Orthophosphate <=> Uracil + 2-Deoxy-D-ribose 1-phosphate (R02484, EC 2.4.2.2, 2.4.2.1). Catalysed by pyrimidine-nucleoside phosphorylase: pdp; purine-nucleoside phosphorylase: punA.
  (R)-S-Lactoylglutathione <=> Methylglyoxal. (R)-S-Lactoylglutathione <=> Glutathione + Methylglyoxal (R02530, EC 4.4.1.5). Catalysed by lactoylglutathione lyase: gloA (NCTC13079_00410).
  beta-D-Fructose 6-phosphate <=> alpha-D-Glucose 6-phosphate. alpha-D-Glucose 6-phosphate <=> beta-D-Fructose 6-phosphate (R02740, EC 5.3.1.9). Catalysed by glucose-6-phosphate isomerase: pgi.
  2-Deoxy-D-ribose 5-phosphate <=> D-Glyceraldehyde 3-phosphate. 2-Deoxy-D-ribose 5-phosphate <=> D-Glyceraldehyde 3-phosphate + Acetaldehyde (R01066, EC 4.1.2.4). Catalysed by deoxyribose-phosphate aldolase: deoC1 (NCTC13079_00938).
  UDP-N-acetylmuramoyl-L-alanine <=> UDP-N-acetylmuramoyl-L-alanyl-D-glutamate. ATP + UDP-N-acetylmuramoyl-L-alanine + D-Glutamate <=> ADP + Orthophosphate + UDP-N-acetylmuramoyl-L-alanyl-D-glutamate (R02783, EC 6.3.2.9). Catalysed by UDP-N-acetylmuramoylalanine--D-glutamate ligase: murD (NCTC13079_00931).
  UDP-N-acetylmuramoyl-L-alanyl-gamma-D-glutamyl-L-lysine <=> UDPMurNAc(oyl-L-Ala-D-gamma-Glu-L-Lys-D-Ala-D-Ala). ATP + UDP-N-acetylmuramoyl-L-alanyl-gamma-D-glutamyl-L-lysine + D-Alanyl-D-alanine <=> ADP + Orthophosphate + UDPMurNAc(oyl-L-Ala-D-gamma-Glu-L-Lys-D-Ala-D-Ala) (R04573, EC 6.3.2.10). Catalysed by UDP-N-acetylmuramoyl-tripeptide--D-alanyl-D-alanine ligase: murF.
  UDPMurNAc(oyl-L-Ala-D-gamma-Glu-L-Lys-D-Ala-D-Ala) <=> MurAc(oyl-L-Ala-D-gamma-Glu-L-Lys-D-Ala-D-Ala)-diphospho-undecaprenol. UDPMurNAc(oyl-L-Ala-D-gamma-Glu-L-Lys-D-Ala-D-Ala) + di-trans,poly-cis-Undecaprenyl phosphate <=> UMP + MurAc(oyl-L-Ala-D-gamma-Glu-L-Lys-D-Ala-D-Ala)-diphospho-undecaprenol (R05629, EC 2.7.8.13). Catalysed by phospho-N-acetylmuramoyl-pentapeptide-transferase: mraY_2.
  MurAc(oyl-L-Ala-D-gamma-Glu-L-Lys-D-Ala-D-Ala)-diphospho-undecaprenol <=> Undecaprenyl-diphospho-N-acetylmuramoyl-(N-acetylglucosamine)-L-alanyl-gamma-D-glutamyl-L-lysyl-D-alanyl-D-alanine. MurAc(oyl-L-Ala-D-gamma-Glu-L-Lys-D-Ala-D-Ala)-diphospho-undecaprenol + UDP-N-acetyl-alpha-D-glucosamine <=> Undecaprenyl-diphospho-N-acetylmuramoyl-(N-acetylglucosamine)-L-alanyl-gamma-D-glutamyl-L-lysyl-D-alanyl-D-alanine + UDP (R05662, EC 2.4.1.227). Catalysed by UDP-N-acetylglucosamine--N-acetylmuramyl-(pentapeptide) pyrophosphoryl-undecaprenol N-acetylglucosamine transferase: murG.
  XTP <=> Xanthosine 5'-phosphate. XTP + H2O <=> Xanthosine 5'-phosphate + Diphosphate (R02720, EC 3.6.1.66). Catalysed by XTP/dITP diphosphohydrolase: NCTC13079_00882.
  Pantetheine <=> Pantetheine 4'-phosphate. ATP + Pantetheine <=> ADP + Pantetheine 4'-phosphate (R02971, EC 2.7.1.33). Catalysed by type III pantothenate kinase: coaX.
  3-Mercaptolactate <=> Mercaptopyruvate. 3-Mercaptolactate + NAD+ <=> Mercaptopyruvate + NADH + H+ (R03104, EC 1.1.1.27). Catalysed by L-lactate dehydrogenase: ldh_1, ldh_2.
  UDP-N-acetylmuramoyl-L-alanine <=> UDP-N-acetylmuramate. ATP + UDP-N-acetylmuramate + L-Alanine <=> ADP + Orthophosphate + UDP-N-acetylmuramoyl-L-alanine (R03193, EC 6.3.2.8). Catalysed by UDP-N-acetylmuramate--alanine ligase: murC (NCTC13079_01013).
  4-Trimethylammoniobutanal <=> 4-Trimethylammoniobutanoate. 4-Trimethylammoniobutanal + NAD+ + H2O <=> 4-Trimethylammoniobutanoate + NADH + H+ (R03283, EC 1.2.1.3). Catalysed by aldehyde dehydrogenase (NAD+): NCTC13079_00017.
  3'-AMP <=> Adenosine. 3'-AMP + H2O <=> Adenosine + Orthophosphate (R01562, EC 3.1.3.6). Catalysed by 5'/3'-nucleotidase: surE.
  3'-UMP <=> Uridine. 3'-UMP + H2O <=> Uridine + Orthophosphate (R01877, EC 3.1.3.6). Catalysed by 5'/3'-nucleotidase: surE.
  Carbamate <=> Carbamoyl phosphate. ATP + Carbamate <=> ADP + Carbamoyl phosphate (R01395, EC 6.3.5.5). Catalysed by carbamoyl-phosphate synthase large subunit: carB; carbamoyl-phosphate synthase small subunit: carA.
  D-Allose 6-phosphate <=> D-Allulose 6-phosphate (R09030, EC 5.3.1.6). Catalysed by ribose 5-phosphate isomerase B: rpiB.
  L-Selenocysteine <=> L-Alanine + Hydrogen selenide. L-Selenocysteine + Reduced acceptor <=> Hydrogen selenide + L-Alanine + Acceptor (R03599, EC 4.4.1.16). Catalysed by cysteine desulfurase / selenocysteine lyase: csd_2 (NCTC13079_01575).
  Hydrogen selenide <=> Selenophosphoric acid. ATP + Hydrogen selenide + H2O <=> AMP + Selenophosphoric acid + Orthophosphate (R03595, EC 2.7.9.3). Catalysed by selenide, water dikinase: selD (NCTC13079_00362).
  Selenophosphoric acid <=> L-Selenocysteinyl-tRNA(Sec). L-Seryl-tRNA(Sec) + Selenophosphoric acid <=> L-Selenocysteinyl-tRNA(Sec) + Orthophosphate (R08219, EC 2.9.1.1). Catalysed by L-seryl-tRNA(Ser) seleniumtransferase: selA (NCTC13079_00350).
  Glutaminyl-tRNA <=> L-Glutamyl-tRNA(Gln). Glutaminyl-tRNA + L-Glutamate + Orthophosphate + ADP <=> L-Glutamyl-tRNA(Gln) + L-Glutamine + ATP + H2O (R03905, EC 6.3.5.7). Catalysed by aspartyl-tRNA(Asn)/glutamyl-tRNA(Gln) amidotransferase subunit A: gatA (NCTC13079_00954); aspartyl-tRNA(Asn)/glutamyl-tRNA(Gln) amidotransferase subunit B: gatB (NCTC13079_00953); aspartyl-tRNA(Asn)/glutamyl-tRNA(Gln) amidotransferase subunit C: gatC (NCTC13079_00955).
  L-Glutamyl-tRNA(Gln) <=> L-Glutamate. ATP + L-Glutamate + tRNA(Gln) <=> AMP + Diphosphate + L-Glutamyl-tRNA(Gln) (R03651, EC 6.1.1.24). Catalysed by nondiscriminating glutamyl-tRNA synthetase: gltX.
  3'-CMP <=> Cytidine. 3'-CMP + H2O <=> Cytidine + Orthophosphate (R02370, EC 3.1.3.6). Catalysed by 5'/3'-nucleotidase: surE.
  2-Methylbut-2-enoyl-CoA <=> (S)-2-Methylbutanoyl-CoA. (S)-2-Methylbutanoyl-CoA + Acceptor <=> 2-Methylbut-2-enoyl-CoA + Reduced acceptor (R03172, EC 1.3.8.1). Catalysed by butyryl-CoA dehydrogenase: NCTC13079_01051.
  5-Hydroxyindoleacetaldehyde <=> 5-Hydroxyindoleacetate. 5-Hydroxyindoleacetaldehyde + NAD+ + H2O <=> 5-Hydroxyindoleacetate + H+ + NADH (R04903, EC 1.2.1.3). Catalysed by aldehyde dehydrogenase (NAD+): NCTC13079_00017.
  Selenohomocysteine <=> L-Selenomethionine. Selenohomocysteine + 5-Methyltetrahydropteroyltri-L-glutamate <=> L-Selenomethionine + Tetrahydropteroyltri-L-glutamate (R09365, EC 2.1.1.13, 2.1.1.14). Catalysed by 5-methyltetrahydrofolate--homocysteine methyltransferase: metH; 5-methyltetrahydropteroyltriglutamate--homocysteine methyltransferase: metE.
  L-Selenomethionine <=> Selenomethionyl-tRNA(Met). ATP + L-Selenomethionine + tRNA(Met) <=> AMP + Diphosphate + Selenomethionyl-tRNA(Met) (R04773, EC 6.1.1.10). Catalysed by methionyl-tRNA synthetase: metG (NCTC13079_01078).
  Guanosine 3'-phosphate <=> Guanosine. Guanosine 3'-phosphate + H2O <=> Guanosine + Orthophosphate (R02148, EC 3.1.3.6). Catalysed by 5'/3'-nucleotidase: surE.
  trans-3-Chloroacrylic acid <=> trans-3-Chloroallyl aldehyde. trans-3-Chloroallyl aldehyde + H2O <=> trans-3-Chloroacrylic acid + 2 H+ (R05237, EC 1.2.1.3). Catalysed by aldehyde dehydrogenase (NAD+): NCTC13079_00017.
  cis-3-Chloroacrylic acid <=> cis-3-Chloroallyl aldehyde. cis-3-Chloroallyl aldehyde + H2O <=> cis-3-Chloroacrylic acid + 2 H+ (R05238, EC 1.2.1.3). Catalysed by aldehyde dehydrogenase (NAD+): NCTC13079_00017.
  Chloroacetic acid <=> Chloroacetaldehyde. Chloroacetaldehyde + NAD+ + H2O <=> Chloroacetic acid + NADH + H+ (R05286, EC 1.2.1.3). Catalysed by aldehyde dehydrogenase (NAD+): NCTC13079_00017.
  Cobalt-precorrin 3 <=> Cobalt-precorrin 4. Cobalt-precorrin 3 + S-Adenosyl-L-methionine <=> Cobalt-precorrin 4 + S-Adenosyl-L-homocysteine (R05809, EC 2.1.1.131). Catalysed by precorrin-3B C17-methyltransferase / cobalt-factor III methyltransferase: cbiH.
  L-Allothreonine <=> Glycine. L-Allothreonine <=> Glycine + Acetaldehyde (R06171, EC 4.1.2.48). Catalysed by threonine aldolase: ltaE.
  Acyl-[acyl-carrier protein] <=> Acyl phosphate. Acyl-[acyl-carrier protein] + Orthophosphate <=> Acyl phosphate + Acyl-carrier protein (R12240, EC 2.3.1.274). Catalysed by phosphate acyltransferase: plsX (NCTC13079_00879).

Other genes on the map:
  atpB (NCTC13079_00149): F-ATPase subunit 6 [K02108]
  atpF (NCTC13079_00151): F-type ATPase subunit b [K02109]
  atpE (NCTC13079_00150): Lipid-binding protein [K02110]
  atpA_2 (NCTC13079_00153): ATP synthase subunit alpha [K02111; EC 7.1.2.2, 7.2.2.1]
  atpD_2 (NCTC13079_00155): ATP synthase subunit beta [K02112; EC 7.1.2.2, 7.2.2.1]
  atpH (NCTC13079_00152): F-type ATPase subunit delta [K02113]
  atpC (NCTC13079_00156): F-ATPase epsilon subunit [K02114]
  atpG (NCTC13079_00154): F-ATPase gamma subunit [K02115]
  atpA_1 (NCTC13079_00101): V-type ATP synthase alpha chain [K02117; EC 7.1.2.2, 7.2.2.1]
  ntpB (NCTC13079_00102): V-type sodium pump subunit B [K02118]
  NCTC13079_00096: V-type ATP synthase subunit C [K02119]
  atpD_1 (NCTC13079_00103): V-ATPase subunit D [K02120]
  NCTC13079_00099: V-type ATP synthase subunit F [K02122]
  NCTC13079_00097: V-type ATP synthase subunit I [K02123]
  NCTC13079_00098: V-type ATP synthase subunit K [K02124]
  pbpA (NCTC13079_00838): Penicillin-binding protein A [K05364]
  mrcA (NCTC13079_00944): Penicillin-binding protein 1A [K05366; EC 2.4.99.28, 3.4.16.4]
  pbpD (NCTC13079_01335): Penicillin-binding protein 4 precursor [K05366; EC 2.4.99.28, 3.4.16.4]
  ftsI_1 (NCTC13079_00651): Peptidoglycan synthase FtsI precursor [K05515; EC 3.4.16.4]
  dacA (NCTC13079_00321): D-alanyl-D-alanine carboxypeptidase dacA precursor [K07258; EC 3.4.16.4]
  NCTC13079_00500: D-alanyl-D-alanine carboxypeptidase precursor [K07258; EC 3.4.16.4]
  ftsI_2 (NCTC13079_00933): Peptidoglycan synthase FtsI precursor [K08384]

Modules complete in this genome:
  Cysteine biosynthesis, serine => cysteine (M00021)
  C10-C20 isoprenoid biosynthesis, bacteria (M00364)
  C1-unit interconversion, prokaryotes (M00140)
  Citrate cycle, first carbon oxidation, oxaloacetate => 2-oxoglutarate (M00010)
  Glycolysis, core module involving three-carbon compounds (M00002)
  PRPP biosynthesis, ribose-5P => PRPP (M00005)
  Glycolysis (Embden-Meyerhof pathway), glucose => pyruvate (M00001)
  NAD biosynthesis, aspartate => quinolinate => NAD (M00115)
  Pentose phosphate pathway, non-oxidative phase, fructose-6P => ribose-5P (M00007)
  Threonine biosynthesis, aspartate => homoserine => threonine (M00018)
  Coenzyme A biosynthesis, pantothenate => CoA (M00120)
  F-type ATPase, prokaryotes and chloroplasts (M00157)
  Phosphate acetyltransferase-acetate kinase pathway, acetyl-CoA => acetate (M00579)
  Pyruvate oxidation, pyruvate => acetyl-CoA (M00307)
  Glycogen degradation, glycogen => glucose-6P (M00855)
  Glycogen biosynthesis, glucose-1P => glycogen/starch (M00854)
  UDP-GlcNAc biosynthesis, prokaryotes, Fru-6P => UDP-GlcNAc (M00909)
  Thiamine salvage pathway, HMP/HET => TMP (M00899)
  Cobalamin biosynthesis, anaerobic, uroporphyrinogen III => sirohydrochlorin => cobyrinate a,c-diamide (M00924)
  UDP-MurNAc biosynthesis, Fru-6P => UDP-MurNAc (M00995)

Related pathways:
  Glycolysis / Gluconeogenesis; Citrate cycle (TCA cycle); Pentose phosphate pathway; Pentose and glucuronate interconversions; Fructose and mannose metabolism; Galactose metabolism; Fatty acid degradation; Oxidative phosphorylation; Arginine biosynthesis; Purine metabolism; Pyrimidine metabolism; Alanine, aspartate and glutamate metabolism; Glycine, serine and threonine metabolism; Monobactam biosynthesis; Cysteine and methionine metabolism; Valine, leucine and isoleucine degradation; Lysine biosynthesis; Lysine degradation; Arginine and proline metabolism; Histidine metabolism; Phenylalanine metabolism; Benzoate degradation; Tryptophan metabolism; Phenylalanine, tyrosine and tryptophan biosynthesis; beta-Alanine metabolism; Taurine and hypotaurine metabolism; Selenocompound metabolism; Cyanoamino acid metabolism; D-Amino acid metabolism; Glutathione metabolism; Starch and sucrose metabolism; Amino sugar and nucleotide sugar metabolism; Streptomycin biosynthesis; O-Antigen nucleotide sugar biosynthesis; O-Antigen repeat unit biosynthesis; Exopolysaccharide biosynthesis; Peptidoglycan biosynthesis; Teichoic acid biosynthesis; Glycerolipid metabolism; Glycerophospholipid metabolism; Pyruvate metabolism; Chloroalkane and chloroalkene degradation; Glyoxylate and dicarboxylate metabolism; Propanoate metabolism; Styrene degradation; Butanoate metabolism; One carbon pool by folate; Methane metabolism; Carbon fixation by Calvin cycle; Other carbon fixation pathways; Thiamine metabolism; Riboflavin metabolism; Vitamin B6 metabolism; Nicotinate and nicotinamide metabolism; Pantothenate and CoA biosynthesis; Biotin metabolism; Folate biosynthesis; Porphyrin metabolism; Terpenoid backbone biosynthesis; Nitrogen metabolism; Sulfur metabolism
